Pyruvate metabolism in Leuconostoc citreum LBAE C10
Subsystem of AGORA2 Leuconostoc citreum LBAE C10, a genome-scale metabolic model of Leuconostoc citreum LBAE C10, version 2.01. It holds 14 reactions and 15 genes.
Reactions are grouped by the subsystem they have in other AGORA2 strains.

1. acetaldehyde dehydrogenase (acetylating), EC 1.2.1.10
   Acetaldehyde + CoA + NAD+ ⇌ Acetyl-CoA + H+ + NADH  (cytoplasm)
   Genes: LEUCOC10_RS01340
   MetaNetX MNXR353

2. Acetyl-CoA:carbon-dioxide ligase (ADP-forming), EC 6.4.1.2
   Acetyl-CoA + Carboxybiotin-carboxyl-carrier protein → Holocarboxylase (biotin covalent bound to Lys residue of apoC) + Malonyl-CoA  (cytoplasm)
   Genes: LEUCOC10_RS03950 and LEUCOC10_RS03955
   MetaNetX MNXR48676

3. phosphotransacetylase, EC 2.3.1.8
   Acetyl-CoA + phosphate ⇌ Acetyl phosphate + CoA  (cytoplasm)
   Genes: LEUCOC10_RS02710
   MetaNetX MNXR4502

4. acetate kinase, EC 2.7.2.1
   Acetate + ATP ⇌ Acetyl phosphate + ADP  (cytoplasm)
   Genes: LEUCOC10_RS04165 or LEUCOC10_RS01555
   MetaNetX MNXR390

5. acetoin dehydrogenase, EC 1.1.1.5
   (R)-Acetoin + NAD+ → Diacetyl + H+ + NADH  (cytoplasm)
   Genes: LEUCOC10_RS06510
   MetaNetX MNXR15024

6. alcohol dehydrogenase (glycerol), EC 1.1.1.1
   D-Glyceraldehyde + H+ + NADH ⇌ Glycerol + NAD+  (cytoplasm)
   Genes: LEUCOC10_RS01115 or LEUCOC10_RS01340
   MetaNetX MNXR68334

7. D-Lactate dehydrogenase irreversible, EC 1.1.2.4, 1.1.2.5
   2 Ferricytochrome c + D-lactate → 2 Ferrocytochrome C + 2 H+ + Pyruvate  (cytoplasm)
   Genes: LEUCOC10_RS09160 or LEUCOC10_RS02100 or LEUCOC10_RS06265 or LEUCOC10_RS07165
   MetaNetX MNXR68632

8. D-Lactate Dehydrogenase, EC 1.1.1.28
   D-lactate + NAD+ ⇌ H+ + NADH + Pyruvate  (cytoplasm)
   Genes: LEUCOC10_RS07165 or LEUCOC10_RS09160 or LEUCOC10_RS02100 or LEUCOC10_RS06265
   Rhea 16372; KEGG R00704; MetaNetX MNXR101037

9. D-lactate dehydrogenase, EC 1.1.2.4
   D-lactate + Ubiquinone-8 → Pyruvate + Ubiquinol-8  (cytoplasm)
   Genes: LEUCOC10_RS02100 or LEUCOC10_RS06265 or LEUCOC10_RS09160 or LEUCOC10_RS07165
   MetaNetX MNXR69308

10. L-Lactate dehydrogenase, irreversible
   2 Ferricytochrome c + L-lactate → 2 Ferrocytochrome C + 2 H+ + Pyruvate  (cytoplasm)
   Genes: LEUCOC10_RS05920

11. L-Lactate dehydrogenase (ubiquinone), EC 1.1.2.3
   L-lactate + Ubiquinone-8 → Pyruvate + Ubiquinol-8  (cytoplasm)
   Genes: LEUCOC10_RS05920
   MetaNetX MNXR55668

12. L-Lactate dehydrogenase (menaquinone), EC 1.1.2.3
   L-lactate + Menaquinone 8 → Menaquinol 8 + Pyruvate  (cytoplasm)
   Genes: LEUCOC10_RS05920
   MetaNetX MNXR69304

13. Malic Enzyme (NADP), EC 1.1.1.40
   L-malate + NADP+ → CO2 + NADPH + Pyruvate  (cytoplasm)
   Genes: LEUCOC10_RS01385
   Rhea 18256; KEGG R00216; MetaNetX MNXR101443

14. phosphoenolpyruvate carboxylase, reversible, EC 4.1.1.31
   H+ + Oxaloacetate + phosphate ⇌ CO2 + H2O + Phosphoenolpyruvate  (cytoplasm)
   Genes: LEUCOC10_RS06835
   MetaNetX MNXR4381

Genes: LEUCOC10_RS01340, LEUCOC10_RS03950, LEUCOC10_RS03955, LEUCOC10_RS04165, LEUCOC10_RS01555, LEUCOC10_RS06510, LEUCOC10_RS01115, LEUCOC10_RS09160, LEUCOC10_RS02100, LEUCOC10_RS06265, LEUCOC10_RS07165, LEUCOC10_RS05920, LEUCOC10_RS01385, LEUCOC10_RS06835, LEUCOC10_RS02710